Vitamin B6 metabolism in Streptococcus agalactiae FSL S3 603
Subsystem of AGORA2 Streptococcus agalactiae FSL S3 603, a genome-scale metabolic model of Streptococcus agalactiae FSL S3 603, version 2.01. It holds 7 reactions and 6 genes.

reaction | equation | compartment | EC | gene rule | PMID
E4PD: Erythrose 4-phosphate dehydrogenase | D-Erythrose 4-phosphate + H2O + NAD+ ⇌ 4-Phospho-D-erythronate + 2 H+ + NADH | cytosol | 1.2.1.72 | SAG0030_RS116620 | -
PLPS: Pyridoxine biosynthesis glutamine amidotransferase | Glyceraldehyde 3-phosphate + L-glutamine + D-ribulose 5-phosphate(2-) → L-glutamate + 3 H2O + H+ + phosphate + Pyridoxal 5-phosphate | cytosol | 2.4.2.- | - | -
OHPBAT: O-Phospho-4-hydroxy-L-threonine:2-oxoglutarate aminotransferase | L-glutamate + 2-Oxo-3-hydroxy-4-phosphobutanoate ⇌ 2-Oxoglutarate + O-Phospho-4-hydroxy-L-threonine | cytosol | 2.6.1.52 | SAG0030_RS122520 | -
4HTHRS: 4-Hydroxy-L-threonine synthase | H2O + O-Phospho-4-hydroxy-L-threonine → 4-Hydroxy-L-threonine + phosphate | cytosol | 4.2.3.1 | WP_001029131.1 or SAG0030_RS117410 | -
PYDAMK: Pyridoxamine Kinase | ATP + Pyridoxamine → ADP + H+ + Pyridoxamine 5-phosphate | cytosol | 2.7.1.35 | WP_001220331.1 or SAG0030_RS116815 | -
PYDXK: Pyridoxal Kinase | ATP + Pyridoxal → ADP + H+ + Pyridoxal 5-phosphate | cytosol | 2.7.1.35 | SAG0030_RS116815 or WP_001220331.1 | -
PYDXNK: Pyridoxine Kinase | ATP + Pyridoxine → ADP + H+ + Pyridoxine 5-phosphate | cytosol | 2.7.1.35 | SAG0030_RS116815 or WP_001220331.1 | -

Genes: WP_001029131.1, SAG0030_RS117410, SAG0030_RS116620, SAG0030_RS122520, WP_001220331.1, SAG0030_RS116815